Amino sugar and nucleotide sugar metabolism in Butyribacter intestini
Subsystem of 1703332.0 (lanl/friendlyNets), a genome-scale metabolic model of Butyribacter intestini. It holds 10 reactions and 9 genes.
The model file names no subsystems; reactions are grouped by the subsystem or pathway that their identifiers have in BiGG, VMH, KEGG or MetaCyc, so a group may be only a fragment of its pathway.

1. phosphoenolpyruvate:N-acetyl-D-mannosamine C-(1-carboxyvinyl)transferase (phosphate-hydrolysing, 2-carboxy-2-oxoethyl-forming) (rxn01316_c0), EC 2.5.1.56, 4.1.3.19
   N-Acetyl-D-mannosamine + H2O + Phosphoenolpyruvate -> Phosphate + Neu5Ac  (cytosol)
   Genes: WP_172794186.1

2. CTP:N-acetylneuraminate cytidylyltransferase (rxn00827_c0), EC 2.7.7.43
   Neu5Ac + CTP -> CMP-N-acetylneuraminate + PPi + H+  (cytosol)
   Genes: WP_055945852.1

3. UDP-N-acetylmuramate:NADP+ oxidoreductase (rxn02285_c0), EC 1.1.1.158, 1.3.1.98
   NADP + UDP-MurNAc <-> UDP-N-acetylglucosamine enolpyruvate + NADPH + H+  (cytosol)
   Genes: WP_118499401.1

4. chitobiose N-acetylglucosaminohydrolase (rxn00016_c0), EC 3.2.1.52
   Chitobiose + H2O -> 2 N-Acetyl-D-glucosamine  (cytosol)
   Genes: WP_055945931.1

5. Acetyl-CoA:D-glucosamine-1-phosphate N-acetyltransferase (rxn03638_c0), EC 2.3.1.157
   D-Glucosamine1-phosphate + Acetyl-CoA -> N-Acetyl-D-glucosamine1-phosphate + CoA + H+  (cytosol)
   Genes: WP_270392231.1

6. UTP:N-acetyl-alpha-D-glucosamine-1-phosphate uridylyltransferase (rxn00293_c0), EC 2.7.7.23
   UTP + N-Acetyl-D-glucosamine1-phosphate -> PPi + UDP-N-acetylglucosamine  (cytosol)
   Genes: WP_270392231.1 or WP_270392298.1

7. Phosphoenolpyruvate:UDP-N-acetyl-D-glucosamine 1-carboxyvinyl-transferase (rxn00461_c0), EC 2.5.1.7
   UDP-N-acetylglucosamine + Phosphoenolpyruvate -> Phosphate + UDP-N-acetylglucosamine enolpyruvate  (cytosol)
   Genes: WP_022015474.1

8. UDP-N-acetyl-D-glucosamine 4-epimerase (rxn00295_c0), EC 5.1.3.2, 5.1.3.7
   UDP-N-acetylglucosamine -> UDP-N-acetyl-D-galactosamine  (cytosol)

9. UDP-N-acetyl-D-glucosamine 2-epimerase (rxn00297_c0), EC 5.1.3.14
   UDP-N-acetylglucosamine -> UDP-N-acetyl-D-mannosamine  (cytosol)

10. D-Glucosamine 1-phosphate 1,6-phosphomutase (rxn01485_c0), EC 5.4.2.10
   D-Glucosamine1-phosphate <-> D-Glucosamine phosphate  (cytosol)
   Genes: WP_055943610.1 or WP_270467402.1